Pyrimidine catabolism in Faecalibacterium prausnitzii
Subsystem of Faecalibacterium prausnitzii A2 165 (maitevs/proyecto_redes), a genome-scale metabolic model of Faecalibacterium prausnitzii. It holds 6 reactions and 6 genes.
The model file names no subsystems; reactions are grouped by the subsystem or pathway that their identifiers have in BiGG, VMH, KEGG or MetaCyc, so a group may be only a fragment of its pathway.

reaction | equation | compartment | EC | gene rule | PMID
Dihydropyrimidinase (5, 6-Dihydrouracil) | 5,6-dihydrouracil + H2O => N-carbamoyl-beta-alaninate + H+ | cytosol | 3.5.2.2 | g.1372.peg.2704 | -
Dihydropyrimidinase (Dihydrothymine) | 5,6-dihydrothymine + H2O => 3-Ureidoisobutyrate + H+ | cytosol | 3.5.2.2 | g.1372.peg.2704 | -
Pyrimidine nucleoside phosphorylase cytosine | Cytosine + Alpha-D-ribose 1-phosphate <=> Cytidine + phosphate | cytosol | - | g.1372.peg.2120 | -
DCTP aminohydrolase (dUMP-forming) | DCTP + 2 H2O => DUMP + Ammonium + Diphosphate | cytosol | - | g.1372.peg.2749 | -
NAD dependent dihydoorotic acid dehydrogenase | (S)-dihydroorotate + NAD+ => H+ + NADH + Orotate | cytosol | - | 411483.3.287_11.peg or 411483.3.288_10.peg | -
DCMP deaminase irreversible | DCMP + H2O + H+ => DUMP + Ammonium | cytosol | - | g.1372.peg.2621 | -